Pathway: Biosynthesis of amino acids - Balearica regulorum gibbericeps (East African grey crowned-crane)
KEGG pathway breg01230
Organism: Balearica regulorum gibbericeps (East African grey crowned-crane) (Eukaryotes > Animals > Birds > other Neoaves)
Genes are placed on KEGG's reference pathway by orthology. The organism may not use every step.
Only part of this genome's gene assignments is listed here.
Class: Pathway map

[Glycolysis, core module involving three-carbon compounds (module M00002, complete in this genome)]
(1) Glycerone phosphate <=> D-Glyceraldehyde 3-phosphate. D-Glyceraldehyde 3-phosphate <=> Glycerone phosphate (R01015, EC 5.3.1.1). Catalysed by triosephosphate isomerase (TIM): TPI1 (104637277).
(2) D-Glyceraldehyde 3-phosphate <=> 3-Phospho-D-glyceroyl phosphate. D-Glyceraldehyde 3-phosphate + Orthophosphate + NAD+ <=> 3-Phospho-D-glyceroyl phosphate + NADH + H+ (R01061, EC 1.2.1.12). Catalysed by glyceraldehyde 3-phosphate dehydrogenase (phosphorylating): GAPDH (104630467).
(3) 3-Phospho-D-glyceroyl phosphate <=> 3-Phospho-D-glycerate. ATP + 3-Phospho-D-glycerate <=> ADP + 3-Phospho-D-glyceroyl phosphate (R01512, EC 2.7.2.3). Catalysed by phosphoglycerate kinase: PGK1 (104637149).
(4) 3-Phospho-D-glycerate <=> 2-Phospho-D-glycerate. 2-Phospho-D-glycerate <=> 3-Phospho-D-glycerate (R01518, EC 5.4.2.11). Catalysed by 2,3-bisphosphoglycerate-dependent phosphoglycerate mutase: PGAM1 (104629389).
(5) 2-Phospho-D-glycerate <=> Phosphoenolpyruvate. 2-Phospho-D-glycerate <=> Phosphoenolpyruvate + H2O (R00658, EC 4.2.1.11). Catalysed by enolase 1/2/3: ENO2 (104630063), ENO1 (104630394); enolase 4: ENO4 (104641134).
(6) Phosphoenolpyruvate => Pyruvate. ATP + Pyruvate <=> ADP + Phosphoenolpyruvate (R00200, EC 2.7.1.40). Catalysed by pyruvate kinase: PKM (104634593).

[Pentose phosphate pathway, non-oxidative phase, fructose-6P => ribose-5P (module M00007, complete in this genome)]
(1) D-Fructose 6-phosphate + D-Glyceraldehyde 3-phosphate <=> D-Erythrose 4-phosphate + D-Xylulose 5-phosphate (R01067, EC 2.2.1.1). Catalysed by transketolase: TKT (104629737).
(2) D-Erythrose 4-phosphate + D-Fructose 6-phosphate <=> Sedoheptulose 7-phosphate + D-Glyceraldehyde 3-phosphate. Sedoheptulose 7-phosphate + D-Glyceraldehyde 3-phosphate <=> D-Erythrose 4-phosphate + D-Fructose 6-phosphate (R08575, EC 2.2.1.2). Catalysed by transaldolase: TALDO1 (104630738).
(3) Sedoheptulose 7-phosphate + D-Glyceraldehyde 3-phosphate <=> D-Ribose 5-phosphate + D-Xylulose 5-phosphate (R01641, EC 2.2.1.1). Catalysed by transketolase: TKT.
(4) D-Xylulose 5-phosphate <=> D-Ribulose 5-phosphate. D-Ribulose 5-phosphate <=> D-Xylulose 5-phosphate (R01529, EC 5.1.3.1). Catalysed by ribulose-phosphate 3-epimerase: RPE (104634889).
(5) D-Ribulose 5-phosphate <=> D-Ribose 5-phosphate. D-Ribose 5-phosphate <=> D-Ribulose 5-phosphate (R01056, EC 5.3.1.6). Catalysed by ribose 5-phosphate isomerase A: RPIA (104639807).

[Serine biosynthesis, glycerate-3P => serine (module M00020, complete in this genome)]
(1) 3-Phospho-D-glycerate <=> 3-Phosphonooxypyruvate. 3-Phospho-D-glycerate + NAD+ <=> 3-Phosphonooxypyruvate + NADH + H+ (R01513, EC 1.1.1.95). Catalysed by D-3-phosphoglycerate dehydrogenase / 2-oxoglutarate reductase: PHGDH (104638219).
(2) 3-Phosphonooxypyruvate <=> O-Phospho-L-serine. O-Phospho-L-serine + 2-Oxoglutarate <=> 3-Phosphonooxypyruvate + L-Glutamate (R04173, EC 2.6.1.52). Catalysed by phosphoserine aminotransferase: PSAT1 (104630227).
(3) O-Phospho-L-serine => L-Serine. O-Phospho-L-serine + H2O <=> L-Serine + Orthophosphate (R00582, EC 3.1.3.3). Catalysed by phosphoserine phosphatase: PSPH (104639152).

[Proline biosynthesis, glutamate => proline (module M00015, complete in this genome)]
(1) L-Glutamate => L-Glutamyl 5-phosphate. ATP + L-Glutamate <=> ADP + L-Glutamyl 5-phosphate (R00239, EC 2.7.2.11). Catalysed by delta-1-pyrroline-5-carboxylate synthetase: ALDH18A1 (104639962).
(2) L-Glutamyl 5-phosphate => L-Glutamate 5-semialdehyde. L-Glutamate 5-semialdehyde + Orthophosphate + NADP+ <=> L-Glutamyl 5-phosphate + NADPH + H+ (R03313, EC 1.2.1.41). Catalysed by delta-1-pyrroline-5-carboxylate synthetase: ALDH18A1.
(3) L-Glutamate 5-semialdehyde => (S)-1-Pyrroline-5-carboxylate. L-Glutamate 5-semialdehyde <=> (S)-1-Pyrroline-5-carboxylate + H2O (R03314). Non-enzymatic.
(4) (S)-1-Pyrroline-5-carboxylate => L-Proline. L-Proline + NADP+ <=> (S)-1-Pyrroline-5-carboxylate + NADPH + H+ (R01251, EC 1.5.1.2). Catalysed by pyrroline-5-carboxylate reductase: PYCR3 (104629144), PYCR1 (104630631).

[Cysteine biosynthesis, homocysteine + serine => cysteine (module M00338, complete in this genome)]
(1) L-Serine + L-Homocysteine => L-Cystathionine. L-Serine + L-Homocysteine <=> L-Cystathionine + H2O (R01290, EC 4.2.1.22). Catalysed by cystathionine beta-synthase: 104638744, 104638745.
(2) L-Cystathionine => L-Cysteine. L-Cystathionine + H2O <=> L-Cysteine + Ammonia + 2-Oxobutanoate (R01001, EC 4.4.1.1). Catalysed by cystathionine gamma-lyase: CTH (104640118).

[Urea cycle (module M00029, partly present)]
(1) Ammonia => Carbamoyl phosphate. 2 ATP + Ammonia + CO2 + H2O <=> 2 ADP + Orthophosphate + Carbamoyl phosphate (R00149, EC 6.3.4.16). Catalysed by carbamoyl-phosphate synthase (ammonia): CPS1 (104643520).
(2) Carbamoyl phosphate + L-Ornithine => L-Citrulline. Carbamoyl phosphate + L-Ornithine <=> Orthophosphate + L-Citrulline (R01398, EC 2.1.3.3). Catalysed by ornithine carbamoyltransferase: OTC (104634747).
(3) L-Citrulline + L-Aspartate => N-(L-Arginino)succinate. Reaction R01954.
(4) N-(L-Arginino)succinate => L-Arginine + Fumarate. Reaction R01086.
(5) L-Arginine => L-Ornithine + Urea. L-Arginine + H2O <=> L-Ornithine + Urea (R00551, EC 3.5.3.1). Catalysed by arginase: ARG2 (104640920).

[Citrate cycle, first carbon oxidation, oxaloacetate => 2-oxoglutarate (module M00010, partly present)]
(1) Oxaloacetate + Acetyl-CoA => Citrate. Reaction R00351.
(2) Citrate => Isocitrate. Citrate <=> cis-Aconitate + H2O (R01325, EC 4.2.1.3). Catalysed by aconitate hydratase: ACO2 (104629683), ACO1 (104640454). Then: Isocitrate <=> cis-Aconitate + H2O (R01900, EC 4.2.1.3). Catalysed by aconitate hydratase: ACO2, ACO1. Alternatively: Citrate <=> Isocitrate (R01324, EC 4.2.1.3). Catalysed by aconitate hydratase: ACO2, ACO1.
(3) Isocitrate => 2-Oxoglutarate. Isocitrate + NADP+ <=> Oxalosuccinate + NADPH + H+ (R01899, EC 1.1.1.42). Catalysed by isocitrate dehydrogenase: IDH1 (104630248). Then: Oxalosuccinate <=> 2-Oxoglutarate + CO2 (R00268, EC 1.1.1.42). Catalysed by isocitrate dehydrogenase: IDH1. Alternatively: Isocitrate + NADP+ <=> 2-Oxoglutarate + CO2 + NADPH + H+ (R00267, EC 1.1.1.42). Catalysed by isocitrate dehydrogenase: IDH1. Alternatively: Isocitrate + NAD+ <=> 2-Oxoglutarate + CO2 + NADH + H+ (R00709, EC 1.1.1.41). Catalysed by isocitrate dehydrogenase (NAD+): IDH3A (104629041), IDH3B (104637394).

[Further reactions]
3-Methyl-2-oxobutanoic acid <=> L-Valine. L-Valine + 2-Oxoglutarate <=> 3-Methyl-2-oxobutanoic acid + L-Glutamate (R01214, EC 2.6.1.42). Catalysed by branched-chain amino acid aminotransferase: BCAT1 (104643101).
(S)-3-Methyl-2-oxopentanoic acid <=> L-Isoleucine. L-Isoleucine + 2-Oxoglutarate <=> (S)-3-Methyl-2-oxopentanoic acid + L-Glutamate (R02199, EC 2.6.1.42). Catalysed by branched-chain amino acid aminotransferase: BCAT1.
L-Homocysteine => L-Methionine. 5-Methyltetrahydrofolate + L-Homocysteine <=> Tetrahydrofolate + L-Methionine (R00946, EC 2.1.1.13). Catalysed by 5-methyltetrahydrofolate--homocysteine methyltransferase: MTR (104629387).
L-Threonine => 2-Oxobutanoate. L-Threonine <=> 2-Oxobutanoate + Ammonia (R00996, EC 4.3.1.19). Catalysed by threonine dehydratase: 104630806.
L-Methionine => S-Adenosyl-L-methionine. Orthophosphate + Diphosphate + S-Adenosyl-L-methionine <=> ATP + L-Methionine + H2O (R00177, EC 2.5.1.6). Catalysed by S-adenosylmethionine synthetase: MAT2B (104637488), MAT1A (104641673), 104642792.
N-Acetylornithine => L-Ornithine. N-Acetylornithine + H2O <=> Acetate + L-Ornithine (R00669, EC 3.5.1.14). Catalysed by aminoacylase: ACY1 (104633629).
D-Fructose 6-phosphate <=> D-Fructose 1,6-bisphosphate. ATP + D-Fructose 6-phosphate <=> ADP + D-Fructose 1,6-bisphosphate (R00756, EC 2.7.1.11). Catalysed by 6-phosphofructokinase 1: PFKP (104639601).
D-Fructose 1,6-bisphosphate <=> D-Glyceraldehyde 3-phosphate. D-Fructose 1,6-bisphosphate <=> Glycerone phosphate + D-Glyceraldehyde 3-phosphate (R01068, EC 4.1.2.13). Catalysed by fructose-bisphosphate aldolase, class I: ALDOC (104629354), ALDOB (104634012), ALDOA (104640544).
Phenylpyruvate => L-Phenylalanine. L-Phenylalanine + 2-Oxoglutarate <=> Phenylpyruvate + L-Glutamate (R00694, EC 2.6.1.1). Catalysed by aspartate aminotransferase, cytoplasmic: GOT1 (104638033); aspartate aminotransferase, mitochondrial: GOT2 (104630098).
3-(4-Hydroxyphenyl)pyruvate => L-Tyrosine. L-Tyrosine + 2-Oxoglutarate <=> 3-(4-Hydroxyphenyl)pyruvate + L-Glutamate (R00734, EC 2.6.1.1). Catalysed by aspartate aminotransferase, cytoplasmic: GOT1; aspartate aminotransferase, mitochondrial: GOT2.
D-Ribose 5-phosphate => 5-Phospho-alpha-D-ribose 1-diphosphate. ATP + D-Ribose 5-phosphate <=> AMP + 5-Phospho-alpha-D-ribose 1-diphosphate (R01049, EC 2.7.6.1). Catalysed by ribose-phosphate pyrophosphokinase: PRPS2 (104631057).
L-Aspartate <=> Oxaloacetate. L-Aspartate + 2-Oxoglutarate <=> Oxaloacetate + L-Glutamate (R00355, EC 2.6.1.1). Catalysed by aspartate aminotransferase, cytoplasmic: GOT1; aspartate aminotransferase, mitochondrial: GOT2.
L-Aspartate => L-Asparagine. ATP + L-Aspartate + L-Glutamine + H2O <=> AMP + Diphosphate + L-Asparagine + L-Glutamate (R00578, EC 6.3.5.4). Catalysed by asparagine synthase (glutamine-hydrolysing): ASNS (104634905).
L-Glutamate => L-Glutamine. ATP + L-Glutamate + Ammonia <=> ADP + Orthophosphate + L-Glutamine (R00253, EC 6.3.1.2). Catalysed by glutamine synthetase: 104631947, GLUL (104643553).
Glycine <=> L-Serine. 5,10-Methylenetetrahydrofolate + Glycine + H2O <=> Tetrahydrofolate + L-Serine (R00945, EC 2.1.2.1). Catalysed by glycine hydroxymethyltransferase: SHMT2 (104639775), SHMT1 (104641211).
L-Serine => Pyruvate. L-Serine <=> Pyruvate + Ammonia (R00220, EC 4.3.1.19). Catalysed by threonine dehydratase: 104630806.
2-Oxoglutarate <=> L-Glutamate. L-Alanine + 2-Oxoglutarate <=> Pyruvate + L-Glutamate (R00258, EC 2.6.1.2). Catalysed by alanine transaminase: GPT2 (104630166).
(S)-1-Pyrroline-5-carboxylate => L-Proline. L-Proline + NAD+ <=> (S)-1-Pyrroline-5-carboxylate + NADH + H+ (R01248, EC 1.5.1.2). Catalysed by pyrroline-5-carboxylate reductase: PYCR3, PYCR1.
L-Phenylalanine => L-Tyrosine. Tetrahydrobiopterin + L-Phenylalanine + Oxygen <=> Dihydrobiopterin + L-Tyrosine + H2O (R01795, EC 1.14.16.1). Catalysed by phenylalanine-4-hydroxylase: PAH (104640297).
L-Leucine <=> 4-Methyl-2-oxopentanoate. L-Leucine + 2-Oxoglutarate <=> 4-Methyl-2-oxopentanoate + L-Glutamate (R01090, EC 2.6.1.42). Catalysed by branched-chain amino acid aminotransferase: BCAT1.

[Modules complete in this genome]
Serine biosynthesis, glycerate-3P => serine (M00020)
Cysteine biosynthesis, homocysteine + serine => cysteine (M00338)
Glycolysis, core module involving three-carbon compounds (M00002)
PRPP biosynthesis, ribose-5P => PRPP (M00005)
Pentose phosphate pathway, non-oxidative phase, fructose-6P => ribose-5P (M00007)
Proline biosynthesis, glutamate => proline (M00015)
